Cardiolipin Biosynthesis CL(i-16:0/i-16:0/a-17:0/i-17:0) (PW546400)

Organism: Mus musculus
Category: Metabolic
Propagated by homology from PW467242

Summary:
Cardiolipin (CL) is an important component of the inner mitochondrial membrane where it constitutes about 20% of the total lipid composition. It is essential for the optimal function of numerous enzymes that are involved in mitochondrial energy metabolism (Wikipedia). Cardiolipin biosynthesis occurs mainly in the mitochondria, but there also exists an alternative synthesis route for CDP-diacylglycerol that takes place in the endoplasmic reticulum. This second route may supplement this pathway. All membrane-localized enzymes are coloured dark green in the image. First, dihydroxyacetone phosphate (or glycerone phosphate) from glycolysis is used by the cytosolic enzyme glycerol-3-phosphate dehydrogenase [NAD(+)] to synthesize sn-glycerol 3-phosphate. Second, the mitochondrial outer membrane enzyme glycerol-3-phosphate acyltransferase esterifies an acyl-group to the sn-1 position of sn-glycerol 3-phosphate to form 1-acyl-sn-glycerol 3-phosphate (lysophosphatidic acid or LPA). Third, the enzyme 1-acyl-sn-glycerol-3-phosphate acyltransferase converts LPA into phosphatidic acid (PA or 1,2-diacyl-sn-glycerol 3-phosphate) by esterifying an acyl-group to the sn-2 position of the glycerol backbone. PA is then transferred to the inner mitochondrial membrane to continue cardiolipin synthesis. Fourth, magnesium-dependent phosphatidate cytidylyltransferase catalyzes the conversion of PA into CDP-diacylglycerol. Fifth, CDP-diacylglycerol--glycerol-3-phosphate 3-phosphatidyltransferase synthesizes phosphatidylglycerophosphate (PGP). Sixth, phosphatidylglycerophosphatase and protein-tyrosine phosphatase dephosphorylates PGP to form phosphatidylglycerol (PG). Last, cardiolipin synthase catalyzes the synthesis of cardiolipin by transferring a phosphatidyl group from a second CDP-diacylglycerol to PG. It requires a divalent metal cation cofactor.

Proteins:
Glycerol-3-phosphate dehydrogenase [NAD(+)], cytoplasmic (Gpd1, P13707); Glycerol-3-phosphate dehydrogenase [NAD(+)], cytoplasmic (Gpd1, Q5DTS5); 1-Acyl-sn-glycerol-3-phosphate acyltransferase epsilon (Agpat5, Q9D1E8); 1-acyl-sn-glycerol-3-phosphate acyltransferase epsilon (Agpat5, Q8CGN6); Phosphatidate cytidylyltransferase 2 (Cds2, Q99L43); Phosphatidate cytidylyltransferase 2 (Cds2, Q6NSU1); CDP-diacylglycerol--glycerol-3-phosphate 3-phosphatidyltransferase, mitochondrial (Pgs1, Q8BHF7); CDP-diacylglycerol--glycerol-3-phosphate 3-phosphatidyltransferase, mitochondrial (Pgs1, Q8R4R7); Phosphatidylglycerophosphatase and protein-tyrosine phosphatase 1 (Ptpmt1, Q66GT5); Phosphatidylglycerophosphatase and protein-tyrosine phosphatase 1 (Ptpmt1, Q9D622); Glycerol-3-phosphate acyltransferase; Cardiolipin synthase

Genes in the diagram:
Gpam, Crls1

Metabolites:
CDP-DG(a-17:0/i-17:0); CDP-DG(i-16:0/i-16:0); Coenzyme A; Cytidine monophosphate; Cytidine triphosphate; Dihydroxyacetone phosphate; Glycerol 3-phosphate; Hydrogen Ion; Isohexadecanoyl-CoA; NAD; NADH; PG(16:0/16:0); Phosphate; Pyrophosphate; Water

Reactions among these elements:
1. Dihydroxyacetone phosphate + NADH => Glycerol 3-phosphate + NAD; catalysed by Glycerol-3-phosphate dehydrogenase [NAD(+)], cytoplasmic (Gpd1)